# Metabolic pathways - Staphylococcus aureus MS4 (part 1 of 6)
KEGG pathway sams01100
Organism: Staphylococcus aureus MS4 (Prokaryotes > Bacteria > Bacilli > Staphylococcus)
The steps and any description are KEGG's general ones. This genome's genes are matched to them by orthology.
Class: Pathway map

Fatty acid biosynthesis, elongation (module M00083, complete in this genome)
1. Acetyl-[acyl-carrier protein] + Malonyl-[acyl-carrier protein] <=> Acetoacetyl-[acp]. Acetyl-[acyl-carrier protein] + Malonyl-[acyl-carrier protein] <=> Acetoacetyl-[acp] + CO2 + Acyl-carrier protein (R04355, EC 2.3.1.179). Catalysed by 3-oxoacyl-[acyl-carrier-protein] synthase II: NI36_04665.
2. Acetoacetyl-[acp] <=> (3R)-3-Hydroxybutanoyl-[acyl-carrier protein]. (3R)-3-Hydroxybutanoyl-[acyl-carrier protein] + NADP+ <=> Acetoacetyl-[acp] + NADPH + H+ (R04533, EC 1.1.1.100). Catalysed by 3-oxoacyl-[acyl-carrier protein] reductase: NI36_05985, NI36_06250.
3. (3R)-3-Hydroxybutanoyl-[acyl-carrier protein] <=> But-2-enoyl-[acyl-carrier protein]. (3R)-3-Hydroxybutanoyl-[acyl-carrier protein] <=> But-2-enoyl-[acyl-carrier protein] + H2O (R04428, EC 4.2.1.59). Catalysed by 3-hydroxyacyl-[acyl-carrier-protein] dehydratase: NI36_10290.
4. But-2-enoyl-[acyl-carrier protein] <=> Butyryl-[acp]. Butyryl-[acp] + NAD+ <=> But-2-enoyl-[acyl-carrier protein] + NADH + H+ (R04429, EC 1.3.1.9). Catalysed by enoyl-[acyl-carrier protein] reductase I: NI36_04800. Alternatively: Butyryl-[acp] + NADP+ <=> But-2-enoyl-[acyl-carrier protein] + NADPH + H+ (R04430, EC 1.3.1.10). Catalysed by enoyl-[acyl-carrier protein] reductase I: NI36_04800.
5. Butyryl-[acp] + Malonyl-[acyl-carrier protein] <=> 3-Oxohexanoyl-[acp]. Butyryl-[acp] + Malonyl-[acyl-carrier protein] <=> 3-Oxohexanoyl-[acp] + CO2 + Acyl-carrier protein (R04952, EC 2.3.1.179). Catalysed by 3-oxoacyl-[acyl-carrier-protein] synthase II: NI36_04665.
6. 3-Oxohexanoyl-[acp] <=> (3R)-3-Hydroxyhexanoyl-[acyl-carrier protein]. (3R)-3-Hydroxyhexanoyl-[acyl-carrier protein] + NADP+ <=> 3-Oxohexanoyl-[acp] + NADPH + H+ (R04953, EC 1.1.1.100). Catalysed by 3-oxoacyl-[acyl-carrier protein] reductase: NI36_05985, NI36_06250.
7. (3R)-3-Hydroxyhexanoyl-[acyl-carrier protein] <=> trans-Hex-2-enoyl-[acp]. (3R)-3-Hydroxyhexanoyl-[acyl-carrier protein] <=> trans-Hex-2-enoyl-[acp] + H2O (R04954, EC 4.2.1.59). Catalysed by 3-hydroxyacyl-[acyl-carrier-protein] dehydratase: NI36_10290.
8. trans-Hex-2-enoyl-[acp] <=> Hexanoyl-[acp]. Hexanoyl-[acp] + NAD+ <=> trans-Hex-2-enoyl-[acp] + NADH + H+ (R04955, EC 1.3.1.9). Catalysed by enoyl-[acyl-carrier protein] reductase I: NI36_04800. Alternatively: Hexanoyl-[acp] + NADP+ <=> trans-Hex-2-enoyl-[acp] + NADPH + H+ (R04956, EC 1.3.1.10). Catalysed by enoyl-[acyl-carrier protein] reductase I: NI36_04800.
9. Hexanoyl-[acp] + Malonyl-[acyl-carrier protein] <=> 3-Oxooctanoyl-[acp]. Hexanoyl-[acp] + Malonyl-[acyl-carrier protein] <=> 3-Oxooctanoyl-[acp] + CO2 + Acyl-carrier protein (R04957, EC 2.3.1.179). Catalysed by 3-oxoacyl-[acyl-carrier-protein] synthase II: NI36_04665.
10. 3-Oxooctanoyl-[acp] <=> (3R)-3-Hydroxyoctanoyl-[acyl-carrier protein]. (3R)-3-Hydroxyoctanoyl-[acyl-carrier protein] + NADP+ <=> 3-Oxooctanoyl-[acp] + NADPH + H+ (R04536, EC 1.1.1.100). Catalysed by 3-oxoacyl-[acyl-carrier protein] reductase: NI36_05985, NI36_06250.
11. (3R)-3-Hydroxyoctanoyl-[acyl-carrier protein] <=> trans-Oct-2-enoyl-[acp]. (3R)-3-Hydroxyoctanoyl-[acyl-carrier protein] <=> trans-Oct-2-enoyl-[acp] + H2O (R04537, EC 4.2.1.59). Catalysed by 3-hydroxyacyl-[acyl-carrier-protein] dehydratase: NI36_10290.
12. trans-Oct-2-enoyl-[acp] <=> Octanoyl-[acp]. Octanoyl-[acp] + NAD+ <=> trans-Oct-2-enoyl-[acp] + NADH + H+ (R04958, EC 1.3.1.9). Catalysed by enoyl-[acyl-carrier protein] reductase I: NI36_04800. Alternatively: Octanoyl-[acp] + NADP+ <=> trans-Oct-2-enoyl-[acp] + NADPH + H+ (R04959, EC 1.3.1.10). Catalysed by enoyl-[acyl-carrier protein] reductase I: NI36_04800.
13. Octanoyl-[acp] + Malonyl-[acyl-carrier protein] <=> 3-Oxodecanoyl-[acp]. Octanoyl-[acp] + Malonyl-[acyl-carrier protein] <=> 3-Oxodecanoyl-[acp] + CO2 + Acyl-carrier protein (R04960, EC 2.3.1.179). Catalysed by 3-oxoacyl-[acyl-carrier-protein] synthase II: NI36_04665.
14. 3-Oxodecanoyl-[acp] <=> (3R)-3-Hydroxydecanoyl-[acyl-carrier protein]. (3R)-3-Hydroxydecanoyl-[acyl-carrier protein] + NADP+ <=> 3-Oxodecanoyl-[acp] + NADPH (R04534, EC 1.1.1.100). Catalysed by 3-oxoacyl-[acyl-carrier protein] reductase: NI36_05985, NI36_06250.
15. (3R)-3-Hydroxydecanoyl-[acyl-carrier protein] <=> trans-Dec-2-enoyl-[acp]. (3R)-3-Hydroxydecanoyl-[acyl-carrier protein] <=> trans-Dec-2-enoyl-[acp] + H2O (R04535, EC 4.2.1.59). Catalysed by 3-hydroxyacyl-[acyl-carrier-protein] dehydratase: NI36_10290.
16. trans-Dec-2-enoyl-[acp] <=> Decanoyl-[acp]. Decanoyl-[acp] + NAD+ <=> trans-Dec-2-enoyl-[acp] + NADH + H+ (R04961, EC 1.3.1.9). Catalysed by enoyl-[acyl-carrier protein] reductase I: NI36_04800. Alternatively: Decanoyl-[acp] + NADP+ <=> trans-Dec-2-enoyl-[acp] + NADPH + H+ (R04962, EC 1.3.1.10). Catalysed by enoyl-[acyl-carrier protein] reductase I: NI36_04800.
17. Decanoyl-[acp] + Malonyl-[acyl-carrier protein] <=> 3-Oxododecanoyl-[acp]. Decanoyl-[acp] + Malonyl-[acyl-carrier protein] <=> 3-Oxododecanoyl-[acp] + CO2 + Acyl-carrier protein (R04963, EC 2.3.1.179). Catalysed by 3-oxoacyl-[acyl-carrier-protein] synthase II: NI36_04665.
18. 3-Oxododecanoyl-[acp] <=> (3R)-3-Hydroxydodecanoyl-[acyl-carrier protein]. (3R)-3-Hydroxydodecanoyl-[acyl-carrier protein] + NADP+ <=> 3-Oxododecanoyl-[acp] + NADPH + H+ (R04964, EC 1.1.1.100). Catalysed by 3-oxoacyl-[acyl-carrier protein] reductase: NI36_05985, NI36_06250.
19. (3R)-3-Hydroxydodecanoyl-[acyl-carrier protein] <=> trans-Dodec-2-enoyl-[acp]. (3R)-3-Hydroxydodecanoyl-[acyl-carrier protein] <=> trans-Dodec-2-enoyl-[acp] + H2O (R04965, EC 4.2.1.59). Catalysed by 3-hydroxyacyl-[acyl-carrier-protein] dehydratase: NI36_10290.
20. trans-Dodec-2-enoyl-[acp] <=> Dodecanoyl-[acyl-carrier protein]. Dodecanoyl-[acyl-carrier protein] + NAD+ <=> trans-Dodec-2-enoyl-[acp] + NADH + H+ (R04724, EC 1.3.1.9). Catalysed by enoyl-[acyl-carrier protein] reductase I: NI36_04800. Alternatively: Dodecanoyl-[acyl-carrier protein] + NADP+ <=> trans-Dodec-2-enoyl-[acp] + NADPH + H+ (R04725, EC 1.3.1.10). Catalysed by enoyl-[acyl-carrier protein] reductase I: NI36_04800.
21. Dodecanoyl-[acyl-carrier protein] + Malonyl-[acyl-carrier protein] <=> 3-Oxotetradecanoyl-[acp]. Dodecanoyl-[acyl-carrier protein] + Malonyl-[acyl-carrier protein] <=> 3-Oxotetradecanoyl-[acp] + CO2 + Acyl-carrier protein (R04726, EC 2.3.1.179). Catalysed by 3-oxoacyl-[acyl-carrier-protein] synthase II: NI36_04665.
22. 3-Oxotetradecanoyl-[acp] <=> (3R)-3-Hydroxytetradecanoyl-[acyl-carrier protein]. (3R)-3-Hydroxytetradecanoyl-[acyl-carrier protein] + NADP+ <=> 3-Oxotetradecanoyl-[acp] + NADPH + H+ (R04566, EC 1.1.1.100). Catalysed by 3-oxoacyl-[acyl-carrier protein] reductase: NI36_05985, NI36_06250.
23. (3R)-3-Hydroxytetradecanoyl-[acyl-carrier protein] <=> trans-Tetradec-2-enoyl-[acp]. (3R)-3-Hydroxytetradecanoyl-[acyl-carrier protein] <=> trans-Tetradec-2-enoyl-[acp] + H2O (R04568, EC 4.2.1.59). Catalysed by 3-hydroxyacyl-[acyl-carrier-protein] dehydratase: NI36_10290.
24. trans-Tetradec-2-enoyl-[acp] <=> Tetradecanoyl-[acp]. Tetradecanoyl-[acp] + NAD+ <=> trans-Tetradec-2-enoyl-[acp] + NADH + H+ (R04966, EC 1.3.1.9). Catalysed by enoyl-[acyl-carrier protein] reductase I: NI36_04800. Alternatively: Tetradecanoyl-[acp] + NADP+ <=> trans-Tetradec-2-enoyl-[acp] + NADPH + H+ (R04967, EC 1.3.1.10). Catalysed by enoyl-[acyl-carrier protein] reductase I: NI36_04800.
25. Tetradecanoyl-[acp] + Malonyl-[acyl-carrier protein] <=> 3-Oxohexadecanoyl-[acp]. Tetradecanoyl-[acp] + Malonyl-[acyl-carrier protein] <=> 3-Oxohexadecanoyl-[acp] + CO2 + Acyl-carrier protein (R04968, EC 2.3.1.179). Catalysed by 3-oxoacyl-[acyl-carrier-protein] synthase II: NI36_04665.
26. 3-Oxohexadecanoyl-[acp] <=> (3R)-3-Hydroxypalmitoyl-[acyl-carrier protein]. (3R)-3-Hydroxypalmitoyl-[acyl-carrier protein] + NADP+ <=> 3-Oxohexadecanoyl-[acp] + NADPH + H+ (R04543, EC 1.1.1.100). Catalysed by 3-oxoacyl-[acyl-carrier protein] reductase: NI36_05985, NI36_06250.
27. (3R)-3-Hydroxypalmitoyl-[acyl-carrier protein] <=> trans-Hexadec-2-enoyl-[acp]. (3R)-3-Hydroxypalmitoyl-[acyl-carrier protein] <=> trans-Hexadec-2-enoyl-[acp] + H2O (R04544, EC 4.2.1.59). Catalysed by 3-hydroxyacyl-[acyl-carrier-protein] dehydratase: NI36_10290.
28. trans-Hexadec-2-enoyl-[acp] <=> Hexadecanoyl-[acp]. Hexadecanoyl-[acp] + NAD+ <=> trans-Hexadec-2-enoyl-[acp] + NADH + H+ (R04969, EC 1.3.1.9). Catalysed by enoyl-[acyl-carrier protein] reductase I: NI36_04800. Alternatively: Hexadecanoyl-[acp] + NADP+ <=> trans-Hexadec-2-enoyl-[acp] + NADPH + H+ (R04970, EC 1.3.1.10). Catalysed by enoyl-[acyl-carrier protein] reductase I: NI36_04800.

Citrate cycle (TCA cycle, Krebs cycle) (module M00009, complete in this genome)
1. Acetyl-CoA + Oxaloacetate <=> Citrate. Citrate + CoA <=> Acetyl-CoA + H2O + Oxaloacetate (R00351, EC 2.3.3.5). Catalysed by 2-methylcitrate synthase: NI36_09075.
2. Citrate <=> Isocitrate. Citrate <=> cis-Aconitate + H2O (R01325, EC 4.2.1.3). Catalysed by aconitate hydratase A / 2-methylisocitrate dehydratase: NI36_06655. Then: Isocitrate <=> cis-Aconitate + H2O (R01900, EC 4.2.1.3). Catalysed by aconitate hydratase A / 2-methylisocitrate dehydratase: NI36_06655. Alternatively: Citrate <=> Isocitrate (R01324, EC 4.2.1.3). Catalysed by aconitate hydratase A / 2-methylisocitrate dehydratase: NI36_06655.
3. Isocitrate <=> 2-Oxoglutarate. Isocitrate + NADP+ <=> Oxalosuccinate + NADPH + H+ (R01899, EC 1.1.1.42). Catalysed by isocitrate dehydrogenase: NI36_09070. Then: Oxalosuccinate <=> 2-Oxoglutarate + CO2 (R00268, EC 1.1.1.42). Catalysed by isocitrate dehydrogenase: NI36_09070. Alternatively: Isocitrate + NADP+ <=> 2-Oxoglutarate + CO2 + NADPH + H+ (R00267, EC 1.1.1.42). Catalysed by isocitrate dehydrogenase: NI36_09070.
4. 2-Oxoglutarate + Enzyme N6-(lipoyl)lysine => [Dihydrolipoyllysine-residue succinyltransferase] S-succinyldihydrolipoyllysine. 2-Oxoglutarate + Thiamin diphosphate <=> 3-Carboxy-1-hydroxypropyl-ThPP + CO2 (R00621, EC 1.2.4.2). Catalysed by 2-oxoglutarate dehydrogenase E1 component: NI36_06980. Then: 3-Carboxy-1-hydroxypropyl-ThPP + Enzyme N6-(lipoyl)lysine <=> [Dihydrolipoyllysine-residue succinyltransferase] S-succinyldihydrolipoyllysine + Thiamin diphosphate (R03316, EC 1.2.4.2). Catalysed by 2-oxoglutarate dehydrogenase E1 component: NI36_06980. Alternatively: 2-Oxoglutarate + Enzyme N6-(lipoyl)lysine <=> [Dihydrolipoyllysine-residue succinyltransferase] S-succinyldihydrolipoyllysine + CO2 (R01700, EC 1.2.4.2). Catalysed by 2-oxoglutarate dehydrogenase E1 component: NI36_06980.
5. [Dihydrolipoyllysine-residue succinyltransferase] S-succinyldihydrolipoyllysine => Succinyl-CoA + Enzyme N6-(dihydrolipoyl)lysine. Succinyl-CoA + Enzyme N6-(dihydrolipoyl)lysine <=> CoA + [Dihydrolipoyllysine-residue succinyltransferase] S-succinyldihydrolipoyllysine (R02570, EC 2.3.1.61). Catalysed by 2-oxoglutarate dehydrogenase E2 component (dihydrolipoamide succinyltransferase): NI36_06975.
6. Enzyme N6-(dihydrolipoyl)lysine <=> Enzyme N6-(lipoyl)lysine. Enzyme N6-(dihydrolipoyl)lysine + NAD+ <=> Enzyme N6-(lipoyl)lysine + NADH + H+ (R07618, EC 1.8.1.4). Catalysed by dihydrolipoyl dehydrogenase: NI36_05265, NI36_08200.
Alternative to steps 4-5: 2-Oxoglutarate <=> Succinyl-CoA. 2 Reduced ferredoxin + Succinyl-CoA + CO2 + 2 H+ <=> 2 Oxidized ferredoxin + 2-Oxoglutarate + CoA (R01197, EC 1.2.7.11, 1.2.7.3). Catalysed by 2-oxoglutarate/2-oxoacid ferredoxin oxidoreductase subunit alpha: NI36_06295; 2-oxoglutarate/2-oxoacid ferredoxin oxidoreductase subunit beta: NI36_06300.
7. Succinyl-CoA <=> Succinate. ATP + Succinate + CoA <=> ADP + Orthophosphate + Succinyl-CoA (R00405, EC 6.2.1.5). Catalysed by succinyl-CoA synthetase alpha subunit: NI36_06070; succinyl-CoA synthetase beta subunit: sucC (NI36_06065).
8. Succinate <=> Fumarate. Quinone + Succinate <=> Hydroquinone + Fumarate (R02164, EC 1.3.5.1). Catalysed by succinate dehydrogenase flavoprotein subunit: sdhA (NI36_05540); succinate dehydrogenase iron-sulfur subunit: sdhB (NI36_05545); succinate dehydrogenase cytochrome b subunit: NI36_05535.
9. Fumarate <=> (S)-Malate. (S)-Malate <=> Fumarate + H2O (R01082, EC 4.2.1.2). Catalysed by fumarate hydratase, class II: NI36_09875.
10. (S)-Malate <=> Oxaloacetate. (S)-Malate + Quinone <=> Oxaloacetate + Hydroquinone (R00361, EC 1.1.5.4). Catalysed by malate dehydrogenase (quinone): NI36_11710, NI36_13070.

Tetrahydrofolate biosynthesis, GTP => THF (module M00126, complete in this genome)
1. GTP <=> Formamidopyrimidine nucleoside triphosphate. GTP + H2O <=> Formamidopyrimidine nucleoside triphosphate (R00428, EC 3.5.4.16). Catalysed by GTP cyclohydrolase IB: NI36_02820.
2. Formamidopyrimidine nucleoside triphosphate <=> 2,5-Diaminopyrimidine nucleoside triphosphate. Formamidopyrimidine nucleoside triphosphate + H2O <=> 2,5-Diaminopyrimidine nucleoside triphosphate + Formate (R05046, EC 3.5.4.16). Catalysed by GTP cyclohydrolase IB: NI36_02820.
3. 2,5-Diaminopyrimidine nucleoside triphosphate <=> 2,5-Diamino-6-(5'-triphosphoryl-3',4'-trihydroxy-2'-oxopentyl)-amino-4-oxopyrimidine (R05048, EC 3.5.4.16). Catalysed by GTP cyclohydrolase IB: NI36_02820.
4. 2,5-Diamino-6-(5'-triphosphoryl-3',4'-trihydroxy-2'-oxopentyl)-amino-4-oxopyrimidine <=> 7,8-Dihydroneopterin 3'-triphosphate. 7,8-Dihydroneopterin 3'-triphosphate + H2O <=> 2,5-Diamino-6-(5'-triphosphoryl-3',4'-trihydroxy-2'-oxopentyl)-amino-4-oxopyrimidine (R04639, EC 3.5.4.16). Catalysed by GTP cyclohydrolase IB: NI36_02820.
5. 7,8-Dihydroneopterin 3'-triphosphate <=> Dihydroneopterin phosphate. Reaction R04638. No gene is listed for this step.
6. Dihydroneopterin phosphate <=> 7,8-Dihydroneopterin. Reaction R04621. No gene is listed for this step.
Alternative to steps 5-6: 7,8-Dihydroneopterin 3'-triphosphate <=> 7,8-Dihydroneopterin. 7,8-Dihydroneopterin 3'-triphosphate + 3 H2O <=> 7,8-Dihydroneopterin + 3 Orthophosphate (R04620, EC 3.1.3.1). Catalysed by alkaline phosphatase: NI36_13210.
7. 7,8-Dihydroneopterin <=> 6-(Hydroxymethyl)-7,8-dihydropterin. 7,8-Dihydroneopterin <=> Glycolaldehyde + 6-(Hydroxymethyl)-7,8-dihydropterin (R03504, EC 4.1.2.25). Catalysed by 7,8-dihydroneopterin aldolase/epimerase/oxygenase: NI36_02470.
8. 6-(Hydroxymethyl)-7,8-dihydropterin <=> 6-Hydroxymethyl-7,8-dihydropterin diphosphate. ATP + 6-(Hydroxymethyl)-7,8-dihydropterin <=> AMP + 6-Hydroxymethyl-7,8-dihydropterin diphosphate (R03503, EC 2.7.6.3). Catalysed by 2-amino-4-hydroxy-6-hydroxymethyldihydropteridine diphosphokinase: NI36_02475.
9. From the product of step 7: 6-(Hydroxymethyl)-7,8-dihydropterin <=> Dihydropteroate. 6-(Hydroxymethyl)-7,8-dihydropterin + 4-Aminobenzoate <=> Dihydropteroate + H2O (R03066, EC 2.5.1.15). Catalysed by dihydropteroate synthase: NI36_02465.
10. From the product of step 8: 6-Hydroxymethyl-7,8-dihydropterin diphosphate <=> Dihydropteroate. 6-Hydroxymethyl-7,8-dihydropterin diphosphate + 4-Aminobenzoate <=> Diphosphate + Dihydropteroate (R03067, EC 2.5.1.15). Catalysed by dihydropteroate synthase: NI36_02465.
11. Dihydropteroate <=> Dihydrofolate. ATP + Dihydropteroate + L-Glutamate <=> ADP + Orthophosphate + Dihydrofolate (R02237, EC 6.3.2.12, 6.3.2.17). Catalysed by dihydrofolate synthase / folylpolyglutamate synthase: NI36_08895.
12. Dihydrofolate <=> Tetrahydrofolate. Tetrahydrofolate + NAD+ <=> Dihydrofolate + NADH + H+ (R00936, EC 1.5.1.3). Catalysed by dihydrofolate reductase: NI36_07045. Alternatively: Tetrahydrofolate + NADP+ <=> Dihydrofolate + NADPH + H+ (R00939, EC 1.5.1.3). Catalysed by dihydrofolate reductase: NI36_07045.

Glycolysis (Embden-Meyerhof pathway), glucose => pyruvate (module M00001, complete in this genome)
1. alpha-D-Glucose <=> alpha-D-Glucose 6-phosphate. ATP + alpha-D-Glucose <=> ADP + alpha-D-Glucose 6-phosphate (R01786, EC 2.7.1.2). Catalysed by glucokinase: NI36_08345.
2. alpha-D-Glucose 6-phosphate <=> D-Fructose 6-phosphate (R13199, EC 5.3.1.9). Catalysed by glucose-6-phosphate isomerase: NI36_04555.
3. D-Fructose 6-phosphate <=> D-Fructose 1,6-bisphosphate. ATP + D-Fructose 6-phosphate <=> ADP + D-Fructose 1,6-bisphosphate (R00756, EC 2.7.1.11). Catalysed by 6-phosphofructokinase 1: NI36_09090.
4. D-Fructose 1,6-bisphosphate <=> Glycerone phosphate + D-Glyceraldehyde 3-phosphate (R01068, EC 4.1.2.13). Catalysed by fructose-bisphosphate aldolase, class I: NI36_13065; fructose-bisphosphate aldolase, class II: NI36_10430.
5. Glycerone phosphate <=> D-Glyceraldehyde 3-phosphate. D-Glyceraldehyde 3-phosphate <=> Glycerone phosphate (R01015, EC 5.3.1.1). Catalysed by triosephosphate isomerase (TIM): tpiA (NI36_03940).
6. D-Glyceraldehyde 3-phosphate <=> 3-Phospho-D-glyceroyl phosphate. D-Glyceraldehyde 3-phosphate + Orthophosphate + NAD+ <=> 3-Phospho-D-glyceroyl phosphate + NADH + H+ (R01061, EC 1.2.1.12, 1.2.1.59). Catalysed by glyceraldehyde 3-phosphate dehydrogenase (phosphorylating): NI36_03930; glyceraldehyde-3-phosphate dehydrogenase (NAD(P)+) (phosphorylating): NI36_09030. Alternatively: D-Glyceraldehyde 3-phosphate + Orthophosphate + NADP+ <=> 3-Phospho-D-glyceroyl phosphate + NADPH + H+ (R01063, EC 1.2.1.59). Catalysed by glyceraldehyde-3-phosphate dehydrogenase (NAD(P)+) (phosphorylating): NI36_09030.
7. 3-Phospho-D-glyceroyl phosphate <=> 3-Phospho-D-glycerate. ATP + 3-Phospho-D-glycerate <=> ADP + 3-Phospho-D-glyceroyl phosphate (R01512, EC 2.7.2.3). Catalysed by phosphoglycerate kinase: NI36_03935.
8. 3-Phospho-D-glycerate <=> 2-Phospho-D-glycerate. 2-Phospho-D-glycerate <=> 3-Phospho-D-glycerate (R01518, EC 5.4.2.11, 5.4.2.12). Catalysed by 2,3-bisphosphoglycerate-dependent phosphoglycerate mutase: NI36_01805, gpmA (NI36_11975); 2,3-bisphosphoglycerate-independent phosphoglycerate mutase: NI36_03945.
9. 2-Phospho-D-glycerate <=> Phosphoenolpyruvate. 2-Phospho-D-glycerate <=> Phosphoenolpyruvate + H2O (R00658, EC 4.2.1.11). Catalysed by enolase 1/2/3: eno (NI36_03950).
10. Phosphoenolpyruvate <=> Pyruvate. ATP + Pyruvate <=> ADP + Phosphoenolpyruvate (R00200, EC 2.7.1.40). Catalysed by pyruvate kinase: NI36_09085.

Methionine biosynthesis, aspartate => homoserine => methionine (module M00017, complete in this genome)
1. L-Aspartate <=> 4-Phospho-L-aspartate. ATP + L-Aspartate <=> ADP + 4-Phospho-L-aspartate (R00480, EC 2.7.2.4). Catalysed by aspartate kinase: NI36_06530, NI36_06870.
2. 4-Phospho-L-aspartate <=> L-Aspartate 4-semialdehyde. L-Aspartate 4-semialdehyde + Orthophosphate + NADP+ <=> 4-Phospho-L-aspartate + NADPH + H+ (R02291, EC 1.2.1.11). Catalysed by aspartate-semialdehyde dehydrogenase: NI36_06875.
3. L-Aspartate 4-semialdehyde <=> L-Homoserine. L-Homoserine + NAD+ <=> L-Aspartate 4-semialdehyde + NADH + H+ (R01773, EC 1.1.1.3). Catalysed by homoserine dehydrogenase: NI36_06535. Alternatively: L-Homoserine + NADP+ <=> L-Aspartate 4-semialdehyde + NADPH + H+ (R01775, EC 1.1.1.3). Catalysed by homoserine dehydrogenase: NI36_06535.
4. L-Homoserine <=> O-Succinyl-L-homoserine. Succinyl-CoA + L-Homoserine <=> CoA + O-Succinyl-L-homoserine (R01777, EC 2.3.1.46). Catalysed by homoserine O-acetyltransferase/O-succinyltransferase: NI36_00065.
5. O-Succinyl-L-homoserine <=> L-Cystathionine. O-Succinyl-L-homoserine + L-Cysteine <=> L-Cystathionine + Succinate (R03260, EC 2.5.1.48). Catalysed by cystathionine gamma-synthase: NI36_01705.
6. From the product of step 3: L-Homoserine <=> O-Phospho-L-homoserine. ATP + L-Homoserine <=> ADP + O-Phospho-L-homoserine (R01771, EC 2.7.1.39). Catalysed by homoserine kinase: NI36_06545.
7. O-Phospho-L-homoserine <=> L-Cystathionine. Reaction R13363. No gene is listed for this step.
8. L-Cystathionine <=> L-Homocysteine. L-Cystathionine + H2O <=> L-Homocysteine + Ammonia + Pyruvate (R01286, EC 4.4.1.13). Catalysed by cysteine-S-conjugate beta-lyase: NI36_01700.
9. L-Homocysteine <=> L-Methionine. 5-Methyltetrahydrofolate + L-Homocysteine <=> Tetrahydrofolate + L-Methionine (R00946, EC 2.1.1.13). Catalysed by methionine synthase / methylenetetrahydrofolate reductase (NADH): NI36_01695. Alternatively: 5-Methyltetrahydropteroyltri-L-glutamate + L-Homocysteine <=> Tetrahydropteroyltri-L-glutamate + L-Methionine (R04405, EC 2.1.1.14). Catalysed by 5-methyltetrahydropteroyltriglutamate--homocysteine methyltransferase: NI36_01690.

Riboflavin biosynthesis, plants and bacteria, GTP => riboflavin/FMN/FAD (module M00125, complete in this genome)
1. GTP <=> 2,5-Diamino-6-(5-phospho-D-ribosylamino)pyrimidin-4(3H)-one. GTP + 4 H2O <=> Formate + 2,5-Diamino-6-(5-phospho-D-ribosylamino)pyrimidin-4(3H)-one + 2 Orthophosphate (R00425, EC 3.5.4.25). Catalysed by 3,4-dihydroxy 2-butanone 4-phosphate synthase / GTP cyclohydrolase II: NI36_09470.
2. 2,5-Diamino-6-(5-phospho-D-ribosylamino)pyrimidin-4(3H)-one <=> 5-Amino-6-(5'-phosphoribosylamino)uracil. 2,5-Diamino-6-(5-phospho-D-ribosylamino)pyrimidin-4(3H)-one + H2O <=> 5-Amino-6-(5'-phosphoribosylamino)uracil + Ammonia (R03459, EC 3.5.4.26). Catalysed by diaminohydroxyphosphoribosylaminopyrimidine deaminase / 5-amino-6-(5-phosphoribosylamino)uracil reductase: NI36_09480.
3. 5-Amino-6-(5'-phosphoribosylamino)uracil <=> 5-Amino-6-(5'-phospho-D-ribitylamino)uracil. 5-Amino-6-(5'-phospho-D-ribitylamino)uracil + NADP+ <=> 5-Amino-6-(5'-phosphoribosylamino)uracil + NADPH + H+ (R03458, EC 1.1.1.193). Catalysed by diaminohydroxyphosphoribosylaminopyrimidine deaminase / 5-amino-6-(5-phosphoribosylamino)uracil reductase: NI36_09480.
4. 5-Amino-6-(5'-phospho-D-ribitylamino)uracil <=> 5-Amino-6-(1-D-ribitylamino)uracil. 5-Amino-6-(5'-phospho-D-ribitylamino)uracil + H2O <=> 5-Amino-6-(1-D-ribitylamino)uracil + Orthophosphate (R07280, EC 3.1.3.104). Catalysed by 5-amino-6-(5-phospho-D-ribitylamino)uracil phosphatase: NI36_04600.
5. New starting compound: D-Ribulose 5-phosphate <=> L-3,4-Dihydroxybutan-2-one 4-phosphate. D-Ribulose 5-phosphate <=> L-3,4-Dihydroxybutan-2-one 4-phosphate + Formate (R07281, EC 4.1.99.12). Catalysed by 3,4-dihydroxy 2-butanone 4-phosphate synthase / GTP cyclohydrolase II: NI36_09470.
6. 5-Amino-6-(1-D-ribitylamino)uracil + L-3,4-Dihydroxybutan-2-one 4-phosphate <=> 6,7-Dimethyl-8-(D-ribityl)lumazine. 5-Amino-6-(1-D-ribitylamino)uracil + L-3,4-Dihydroxybutan-2-one 4-phosphate <=> 6,7-Dimethyl-8-(D-ribityl)lumazine + 2 H2O + Orthophosphate (R04457, EC 2.5.1.78). Catalysed by 6,7-dimethyl-8-ribityllumazine synthase: NI36_09465.
7. 6,7-Dimethyl-8-(D-ribityl)lumazine <=> Riboflavin. 2 6,7-Dimethyl-8-(D-ribityl)lumazine <=> Riboflavin + 5-Amino-6-(1-D-ribitylamino)uracil (R00066, EC 2.5.1.9). Catalysed by riboflavin synthase: NI36_09475.
8. Riboflavin <=> FMN. ATP + Riboflavin <=> ADP + FMN (R00549, EC 2.7.1.26). Catalysed by riboflavin kinase / FMN adenylyltransferase: NI36_06210.
9. FMN <=> FAD. ATP + FMN <=> Diphosphate + FAD (R00161, EC 2.7.7.2). Catalysed by riboflavin kinase / FMN adenylyltransferase: NI36_06210.

Gluconeogenesis, oxaloacetate => fructose-6P (module M00003, complete in this genome)
1. Oxaloacetate <=> Phosphoenolpyruvate. ATP + Oxaloacetate <=> ADP + Phosphoenolpyruvate + CO2 (R00341, EC 4.1.1.49). Catalysed by phosphoenolpyruvate carboxykinase (ATP): NI36_09575.
2. Phosphoenolpyruvate <=> 2-Phospho-D-glycerate. Reaction R00658 (eno), as in step 9 of module M00001.
3. 2-Phospho-D-glycerate <=> 3-Phospho-D-glycerate. Reaction R01518 (NI36_01805, gpmA, NI36_03945), as in step 8 of module M00001.
4. 3-Phospho-D-glycerate <=> 3-Phospho-D-glyceroyl phosphate. Reaction R01512 (NI36_03935), as in step 7 of module M00001.
5. 3-Phospho-D-glyceroyl phosphate <=> D-Glyceraldehyde 3-phosphate. Reaction R01061 (NI36_03930, NI36_09030), as in step 6 of module M00001. Alternatively: Reaction R01063 (NI36_09030), as in step 6 of module M00001.
6. D-Glyceraldehyde 3-phosphate <=> Glycerone phosphate. Reaction R01015 (tpiA), as in step 5 of module M00001.
7. Glycerone phosphate + D-Glyceraldehyde 3-phosphate <=> D-Fructose 1,6-bisphosphate. Reaction R01068 (NI36_13065, NI36_10430), as in step 4 of module M00001.
8. D-Fructose 1,6-bisphosphate <=> D-Fructose 6-phosphate. D-Fructose 1,6-bisphosphate + H2O <=> D-Fructose 6-phosphate + Orthophosphate (R00762, EC 3.1.3.11). Catalysed by fructose-1,6-bisphosphatase III: NI36_12565.

Menaquinone biosynthesis, chorismate (+ polyprenyl-PP) => menaquinol (module M00116, complete in this genome)
1. Chorismate <=> Isochorismate (R01717, EC 5.4.4.2). Catalysed by menaquinone-specific isochorismate synthase: NI36_04985.
2. Isochorismate <=> 2-Succinyl-5-enolpyruvyl-6-hydroxy-3-cyclohexene-1-carboxylate. Isochorismate + 2-Oxoglutarate <=> 2-Succinyl-5-enolpyruvyl-6-hydroxy-3-cyclohexene-1-carboxylate + CO2 (R08165, EC 2.2.1.9). Catalysed by 2-succinyl-5-enolpyruvyl-6-hydroxy-3-cyclohexene-1-carboxylate synthase: NI36_04990.
3. 2-Succinyl-5-enolpyruvyl-6-hydroxy-3-cyclohexene-1-carboxylate <=> (1R,6R)-6-Hydroxy-2-succinylcyclohexa-2,4-diene-1-carboxylate. 2-Succinyl-5-enolpyruvyl-6-hydroxy-3-cyclohexene-1-carboxylate <=> (1R,6R)-6-Hydroxy-2-succinylcyclohexa-2,4-diene-1-carboxylate + Pyruvate (R08166, EC 4.2.99.20). Catalysed by 2-succinyl-6-hydroxy-2,4-cyclohexadiene-1-carboxylate synthase: NI36_04995.
4. (1R,6R)-6-Hydroxy-2-succinylcyclohexa-2,4-diene-1-carboxylate <=> 2-Succinylbenzoate. 2-Succinylbenzoate + H2O <=> (1R,6R)-6-Hydroxy-2-succinylcyclohexa-2,4-diene-1-carboxylate (R04031, EC 4.2.1.113). Catalysed by o-succinylbenzoate synthase: NI36_09595.
5. 2-Succinylbenzoate <=> 2-Succinylbenzoyl-CoA. ATP + 2-Succinylbenzoate + CoA <=> AMP + Diphosphate + 2-Succinylbenzoyl-CoA (R04030, EC 6.2.1.26). Catalysed by o-succinylbenzoate---CoA ligase: NI36_09600.
6. 2-Succinylbenzoyl-CoA <=> 1,4-Dihydroxy-2-naphthoyl-CoA. 2-Succinylbenzoyl-CoA <=> 1,4-Dihydroxy-2-naphthoyl-CoA + H2O (R07263, EC 4.1.3.36). Catalysed by naphthoate synthase: NI36_05000.
7. 1,4-Dihydroxy-2-naphthoyl-CoA <=> 1,4-Dihydroxy-2-naphthoate. 1,4-Dihydroxy-2-naphthoyl-CoA + H2O <=> 1,4-Dihydroxy-2-naphthoate + CoA (R07262, EC 3.1.2.28). Catalysed by 1,4-dihydroxy-2-naphthoyl-CoA hydrolase: NI36_04465.
8. 1,4-Dihydroxy-2-naphthoate + all-trans-Polyprenyl diphosphate <=> Demethylmenaquinol. all-trans-Polyprenyl diphosphate + 1,4-Dihydroxy-2-naphthoate <=> Demethylmenaquinol + Diphosphate + CO2 (R10757, EC 2.5.1.74). Catalysed by 1,4-dihydroxy-2-naphthoate polyprenyltransferase: NI36_04980.
9. Demethylmenaquinol <=> Menaquinol. Demethylmenaquinol + S-Adenosyl-L-methionine <=> Menaquinol + S-Adenosyl-L-homocysteine (R09736, EC 2.1.1.163). Catalysed by demethylmenaquinone methyltransferase / 2-methoxy-6-polyprenyl-1,4-benzoquinol methylase: NI36_07265.

Heme biosynthesis, bacteria, glutamyl-tRNA => coproporphyrin III => heme (module M00926, complete in this genome)
1. L-Glutamyl-tRNA(Glu) <=> (S)-4-Amino-5-oxopentanoate. L-Glutamyl-tRNA(Glu) + NADPH + H+ <=> (S)-4-Amino-5-oxopentanoate + tRNA(Glu) + NADP+ (R04109, EC 1.2.1.70). Catalysed by glutamyl-tRNA reductase: NI36_08945.
2. (S)-4-Amino-5-oxopentanoate <=> 5-Aminolevulinate. 5-Aminolevulinate <=> (S)-4-Amino-5-oxopentanoate (R02272, EC 5.4.3.8). Catalysed by glutamate-1-semialdehyde 2,1-aminomutase: NI36_08920.
3. 5-Aminolevulinate <=> Porphobilinogen. 2 5-Aminolevulinate <=> Porphobilinogen + 2 H2O (R00036, EC 4.2.1.24). Catalysed by porphobilinogen synthase: NI36_08925.
4. Porphobilinogen <=> Hydroxymethylbilane. 4 Porphobilinogen + H2O <=> Hydroxymethylbilane + 4 Ammonia (R00084, EC 2.5.1.61). Catalysed by hydroxymethylbilane synthase: NI36_08935.
5. Hydroxymethylbilane <=> Uroporphyrinogen III. Hydroxymethylbilane <=> Uroporphyrinogen III + H2O (R03165, EC 4.2.1.75). Catalysed by uroporphyrinogen-III synthase: NI36_08930.
6. Uroporphyrinogen III <=> Coproporphyrinogen III. Uroporphyrinogen III <=> Coproporphyrinogen III + 4 CO2 (R03197, EC 4.1.1.37). Catalysed by uroporphyrinogen decarboxylase: NI36_09780.
7. Coproporphyrinogen III <=> Coproporphyrin III. Coproporphyrinogen III + 3 Oxygen <=> Coproporphyrin III + 3 Hydrogen peroxide (R04178, EC 1.3.3.15). Catalysed by protoporphyrinogen/coproporphyrinogen III oxidase: NI36_09770.
8. Coproporphyrin III <=> Fe-coproporphyrin III. Fe-coproporphyrin III + 2 H+ <=> Coproporphyrin III + Fe2+ (R11329, EC 4.99.1.9). Catalysed by protoporphyrin/coproporphyrin ferrochelatase: NI36_09775.
9. Fe-coproporphyrin III <=> Heme. Fe-coproporphyrin III + 2 Hydrogen peroxide <=> Heme + 2 CO2 + 4 H2O (R11522, EC 1.3.98.5). Catalysed by hydrogen peroxide-dependent heme synthase: NI36_02925.

Deoxyribonucleotide biosynthesis, ADP/GDP/CDP/UDP => dATP/dGTP/dCTP/dUTP (module M00053, complete in this genome)
1. ADP <=> dADP. dADP + Thioredoxin disulfide + H2O <=> Thioredoxin + ADP (R02017, EC 1.17.4.1). Catalysed by ribonucleoside-diphosphate reductase alpha chain: NI36_03690; ribonucleoside-diphosphate reductase beta chain: NI36_03695.
2. dADP <=> dATP. ATP + dADP <=> ADP + dATP (R01137, EC 2.7.4.6). Catalysed by nucleoside-diphosphate kinase: NI36_07255.
3. New starting compound: GDP <=> dGDP. dGDP + Thioredoxin disulfide + H2O <=> GDP + Thioredoxin (R02019, EC 1.17.4.1). Catalysed by ribonucleoside-diphosphate reductase alpha chain: NI36_03690; ribonucleoside-diphosphate reductase beta chain: NI36_03695.
4. dGDP <=> dGTP. ATP + dGDP <=> ADP + dGTP (R01857, EC 2.7.4.6). Catalysed by nucleoside-diphosphate kinase: NI36_07255.
5. New starting compound: CDP <=> dCDP. dCDP + Thioredoxin disulfide + H2O <=> Thioredoxin + CDP (R02024, EC 1.17.4.1). Catalysed by ribonucleoside-diphosphate reductase alpha chain: NI36_03690; ribonucleoside-diphosphate reductase beta chain: NI36_03695.
6. dCDP <=> dCTP. ATP + dCDP <=> ADP + dCTP (R02326, EC 2.7.4.6). Catalysed by nucleoside-diphosphate kinase: NI36_07255.
7. New starting compound: UDP <=> dUDP. dUDP + Thioredoxin disulfide + H2O <=> Thioredoxin + UDP (R02018, EC 1.17.4.1). Catalysed by ribonucleoside-diphosphate reductase alpha chain: NI36_03690; ribonucleoside-diphosphate reductase beta chain: NI36_03695.
8. dUDP <=> dUTP. ATP + dUDP <=> ADP + dUTP (R02331, EC 2.7.4.6). Catalysed by nucleoside-diphosphate kinase: NI36_07255.
